One subsystem of Soybean_GSMM (LucianaMartins26/DielModels), a genome-scale metabolic model of an organism or community that the file does not name: 6 reactions and 4 genes.
The model file names no subsystems; reactions are grouped by the subsystem or pathway that their identifiers have in BiGG, VMH, KEGG or MetaCyc, so a group may be only a fragment of its pathway.

1. RXN-8532
   dehydroabietadienol + NADPH + oxygen + H+ → dehydroabietadiene-diol + NADP+ + H2O  (cytosol)
   Genes: GN7V-53890 or GN7V-58726 or GN7V-64764 or GN7V-66599

2. RXN-8533
   dehydroabietadiene-diol → dehydroabietadienal + H2O  (cytosol)

3. RXN-8534
   dehydroabietadienal + NADPH + oxygen → dehydroabietate + NADP+ + H2O  (cytosol)
   Genes: GN7V-53890 or GN7V-58726 or GN7V-64764 or GN7V-66599

4. RXN-8536
   isopimaradienol + NADPH + oxygen + H+ → isopimaradiene-diol + NADP+ + H2O  (cytosol)
   Genes: GN7V-53890 or GN7V-58726 or GN7V-64764 or GN7V-66599

5. RXN-8537
   isopimaradiene-diol → isopimaradienal + H2O  (cytosol)

6. RXN-8538
   isopimaradienal + NADPH + oxygen → isopimaric acid + NADP+ + H2O  (cytosol)
   Genes: GN7V-53890 or GN7V-58726 or GN7V-64764 or GN7V-66599

Subsystem: superpathway of diterpene resin acids biosynthesis